Purine metabolism in Homo sapiens (part 2 of 3)
Subsystem of ecModel (SysBioChalmers/EnzymeConstrained_humanModels), a genome-scale metabolic model of Homo sapiens. It holds 602 reactions and 137 genes.

201. (No5) (HMR_4570No5)
   1.9841e-07 prot_O75414 [extracellular] + pmet_HMR_4570 [cytosol] → ATP [cytosol] + dGDP [cytosol]
   Genes: NME6

202. (No6) (HMR_4570No6)
   1.9841e-07 prot_P15531 [extracellular] + pmet_HMR_4570 [cytosol] → ATP [cytosol] + dGDP [cytosol]
   Genes: NME1

203. (No7) (HMR_4570No7)
   1.9841e-07 prot_P22392 [extracellular] + pmet_HMR_4570 [cytosol] → ATP [cytosol] + dGDP [cytosol]
   Genes: NME2

204. (No2) (HMR_4573No2)
   2.3501e-07 prot_P30613 [extracellular] + pmet_HMR_4573 [cytosol] → dGTP [cytosol] + pyruvate [cytosol]
   Genes: PKLR

205. (No2) (HMR_4603No2)
   5.787e-06 prot_P00491 [extracellular] + pmet_HMR_4603 [cytosol] → deoxyguanosine [cytosol] + Pi [cytosol]
   Genes: PNP

206. (No2) (HMR_4449No2)
   9.6117e-07 prot_P49902 [extracellular] + pmet_HMR_4449 [cytosol] → guanosine [cytosol] + Pi [cytosol]
   Genes: NT5C2

207. (No3) (HMR_4449No3)
   9.6117e-07 prot_Q9BXI3 [extracellular] + pmet_HMR_4449 [cytosol] → guanosine [cytosol] + Pi [cytosol]
   Genes: NT5C1A

208. (No4) (HMR_4449No4)
   9.6117e-07 prot_Q9H0P0 [extracellular] + pmet_HMR_4449 [cytosol] → guanosine [cytosol] + Pi [cytosol]
   Genes: NT5C3A

209. (No5) (HMR_4449No5)
   2.8607e-07 prot_Q8TCD5 [extracellular] + pmet_HMR_4449 [cytosol] → guanosine [cytosol] + Pi [cytosol]
   Genes: NT5C

210. (No6) (HMR_4449No6)
   9.6117e-07 prot_P21589 [extracellular] + pmet_HMR_4449 [cytosol] → guanosine [cytosol] + Pi [cytosol]
   Genes: NT5E

211. (No7) (HMR_4449No7)
   9.6117e-07 prot_Q969T7 [extracellular] + pmet_HMR_4449 [cytosol] → guanosine [cytosol] + Pi [cytosol]
   Genes: NT5C3B

212. (No8) (HMR_4449No8)
   2.8607e-07 prot_Q9NYW8 [extracellular] + pmet_HMR_4449 [cytosol] → guanosine [cytosol] + Pi [cytosol]
   Genes: RBAK

213. (No9) (HMR_4449No9)
   9.6117e-07 prot_Q96P26 [extracellular] + pmet_HMR_4449 [cytosol] → guanosine [cytosol] + Pi [cytosol]
   Genes: NT5C1B

214. (No10) (HMR_4449No10)
   2.8607e-07 prot_Q9NPB1 [extracellular] + pmet_HMR_4449 [cytosol] → guanosine [cytosol] + Pi [cytosol]
   Genes: NT5M

215. (arm) (arm_HMR_4705)
   H2O + xanthosine-5-phosphate → pmet_HMR_4705  (cytosol)
   Genes: ACP3 or NT5C2 or NT5C1A or NT5C3A or NT5C or NT5E or NT5C3B or RBAK or NT5C1B or NT5M

216. (No1) (HMR_4705No1)
   9.6117e-07 prot_P15309 [extracellular] + pmet_HMR_4705 [cytosol] → Pi [cytosol] + xanthosine [cytosol]
   Genes: ACP3

217. (No2) (HMR_4705No2)
   9.6117e-07 prot_P49902 [extracellular] + pmet_HMR_4705 [cytosol] → Pi [cytosol] + xanthosine [cytosol]
   Genes: NT5C2

218. (No3) (HMR_4705No3)
   9.6117e-07 prot_Q9BXI3 [extracellular] + pmet_HMR_4705 [cytosol] → Pi [cytosol] + xanthosine [cytosol]
   Genes: NT5C1A

219. (No4) (HMR_4705No4)
   9.6117e-07 prot_Q9H0P0 [extracellular] + pmet_HMR_4705 [cytosol] → Pi [cytosol] + xanthosine [cytosol]
   Genes: NT5C3A

220. (No5) (HMR_4705No5)
   2.8607e-07 prot_Q8TCD5 [extracellular] + pmet_HMR_4705 [cytosol] → Pi [cytosol] + xanthosine [cytosol]
   Genes: NT5C

221. (No6) (HMR_4705No6)
   9.6117e-07 prot_P21589 [extracellular] + pmet_HMR_4705 [cytosol] → Pi [cytosol] + xanthosine [cytosol]
   Genes: NT5E

222. (No7) (HMR_4705No7)
   9.6117e-07 prot_Q969T7 [extracellular] + pmet_HMR_4705 [cytosol] → Pi [cytosol] + xanthosine [cytosol]
   Genes: NT5C3B

223. (No8) (HMR_4705No8)
   2.8607e-07 prot_Q9NYW8 [extracellular] + pmet_HMR_4705 [cytosol] → Pi [cytosol] + xanthosine [cytosol]
   Genes: RBAK

224. (No9) (HMR_4705No9)
   9.6117e-07 prot_Q96P26 [extracellular] + pmet_HMR_4705 [cytosol] → Pi [cytosol] + xanthosine [cytosol]
   Genes: NT5C1B

225. (No10) (HMR_4705No10)
   2.8607e-07 prot_Q9NPB1 [extracellular] + pmet_HMR_4705 [cytosol] → Pi [cytosol] + xanthosine [cytosol]
   Genes: NT5M

226. (No2) (HMR_4040No2)
   pmet_HMR_4040 [cytosol] + 0.00023148 prot_P12268 [extracellular] → H+ [cytosol] + NADH [cytosol] + xanthosine-5-phosphate [cytosol]
   Genes: IMPDH2

227. (No2) (HMR_4419No2)
   pmet_HMR_4419 [cytosol] + 0.00028011 prot_P36959 [extracellular] → IMP [cytosol] + NADP+ [cytosol] + NH3 [cytosol]
   Genes: GMPR

228. (No2) (HMR_4481No2)
   pmet_HMR_4481 [cytosol] + 1.5432e-06 prot_P00813 [extracellular] → inosine [cytosol] + NH3 [cytosol]
   Genes: ADA

229. (No2) (HMR_4010No2)
   pmet_HMR_4010 [cytosol] + 9.6117e-07 prot_P49902 [extracellular] → adenosine [cytosol] + Pi [cytosol]
   Genes: NT5C2

230. (No3) (HMR_4010No3)
   pmet_HMR_4010 [cytosol] + 9.6117e-07 prot_Q9BXI3 [extracellular] → adenosine [cytosol] + Pi [cytosol]
   Genes: NT5C1A

231. (No4) (HMR_4010No4)
   pmet_HMR_4010 [cytosol] + 9.6117e-07 prot_Q9H0P0 [extracellular] → adenosine [cytosol] + Pi [cytosol]
   Genes: NT5C3A

232. (No5) (HMR_4010No5)
   pmet_HMR_4010 [cytosol] + 5.5556e-06 prot_Q8TCD5 [extracellular] → adenosine [cytosol] + Pi [cytosol]
   Genes: NT5C

233. (No6) (HMR_4010No6)
   pmet_HMR_4010 [cytosol] + 9.6117e-07 prot_P21589 [extracellular] → adenosine [cytosol] + Pi [cytosol]
   Genes: NT5E

234. (No7) (HMR_4010No7)
   pmet_HMR_4010 [cytosol] + 9.6117e-07 prot_Q969T7 [extracellular] → adenosine [cytosol] + Pi [cytosol]
   Genes: NT5C3B

235. (No8) (HMR_4010No8)
   pmet_HMR_4010 [cytosol] + 5.5556e-06 prot_Q9NYW8 [extracellular] → adenosine [cytosol] + Pi [cytosol]
   Genes: RBAK

236. (No9) (HMR_4010No9)
   pmet_HMR_4010 [cytosol] + 9.6117e-07 prot_Q96P26 [extracellular] → adenosine [cytosol] + Pi [cytosol]
   Genes: NT5C1B

237. (No10) (HMR_4010No10)
   pmet_HMR_4010 [cytosol] + 5.5556e-06 prot_Q9NPB1 [extracellular] → adenosine [cytosol] + Pi [cytosol]
   Genes: NT5M

238. (arm) (arm_HMR_4081)
   AMP + H2O → pmet_HMR_4081  (extracellular)
   Genes: ACP3 or NT5C2 or NT5C1A or NT5C3A or NT5C or NT5E or NT5C3B or RBAK or NT5C1B or NT5M

239. (No1) (HMR_4081No1)
   5.5556e-06 prot_P15309 + pmet_HMR_4081 → adenosine + Pi  (extracellular)
   Genes: ACP3

240. (arm) (arm_HMR_4482)
   adenosine + H2O → pmet_HMR_4482  (extracellular)
   Genes: ADA2 or ADA

241. (No1) (HMR_4482No1)
   1.5432e-06 prot_Q9NZK5 + pmet_HMR_4482 → inosine + NH3  (extracellular)
   Genes: ADA2

242. (No2) (HMR_4482No2)
   1.5432e-06 prot_P00813 + pmet_HMR_4482 → inosine + NH3  (extracellular)
   Genes: ADA

243. (No2) (HMR_4081No2)
   9.6117e-07 prot_P49902 + pmet_HMR_4081 → adenosine + Pi  (extracellular)
   Genes: NT5C2

244. (No3) (HMR_4081No3)
   9.6117e-07 prot_Q9BXI3 + pmet_HMR_4081 → adenosine + Pi  (extracellular)
   Genes: NT5C1A

245. (No4) (HMR_4081No4)
   9.6117e-07 prot_Q9H0P0 + pmet_HMR_4081 → adenosine + Pi  (extracellular)
   Genes: NT5C3A

246. (No5) (HMR_4081No5)
   5.5556e-06 prot_Q8TCD5 + pmet_HMR_4081 → adenosine + Pi  (extracellular)
   Genes: NT5C

247. (No6) (HMR_4081No6)
   9.6117e-07 prot_P21589 + pmet_HMR_4081 → adenosine + Pi  (extracellular)
   Genes: NT5E

248. (No7) (HMR_4081No7)
   9.6117e-07 prot_Q969T7 + pmet_HMR_4081 → adenosine + Pi  (extracellular)
   Genes: NT5C3B

249. (No8) (HMR_4081No8)
   5.5556e-06 prot_Q9NYW8 + pmet_HMR_4081 → adenosine + Pi  (extracellular)
   Genes: RBAK

250. (No9) (HMR_4081No9)
   9.6117e-07 prot_Q96P26 + pmet_HMR_4081 → adenosine + Pi  (extracellular)
   Genes: NT5C1B

251. (No10) (HMR_4081No10)
   5.5556e-06 prot_Q9NPB1 + pmet_HMR_4081 → adenosine + Pi  (extracellular)
   Genes: NT5M

252. (arm) (arm_HMR_4082)
   AMP + H2O → pmet_HMR_4082  (mitochondria)
   Genes: ACP3 or NT5C2 or NT5C1A or NT5C3A or NT5C or NT5E or NT5C3B or RBAK or NT5C1B or NT5M

253. (No1) (HMR_4082No1)
   5.5556e-06 prot_P15309 [extracellular] + pmet_HMR_4082 [mitochondria] → adenosine [mitochondria] + Pi [mitochondria]
   Genes: ACP3

254. (No2) (HMR_4082No2)
   9.6117e-07 prot_P49902 [extracellular] + pmet_HMR_4082 [mitochondria] → adenosine [mitochondria] + Pi [mitochondria]
   Genes: NT5C2

255. (No3) (HMR_4082No3)
   9.6117e-07 prot_Q9BXI3 [extracellular] + pmet_HMR_4082 [mitochondria] → adenosine [mitochondria] + Pi [mitochondria]
   Genes: NT5C1A

256. (No4) (HMR_4082No4)
   9.6117e-07 prot_Q9H0P0 [extracellular] + pmet_HMR_4082 [mitochondria] → adenosine [mitochondria] + Pi [mitochondria]
   Genes: NT5C3A

257. (No5) (HMR_4082No5)
   5.5556e-06 prot_Q8TCD5 [extracellular] + pmet_HMR_4082 [mitochondria] → adenosine [mitochondria] + Pi [mitochondria]
   Genes: NT5C

258. (No6) (HMR_4082No6)
   9.6117e-07 prot_P21589 [extracellular] + pmet_HMR_4082 [mitochondria] → adenosine [mitochondria] + Pi [mitochondria]
   Genes: NT5E

259. (No7) (HMR_4082No7)
   9.6117e-07 prot_Q969T7 [extracellular] + pmet_HMR_4082 [mitochondria] → adenosine [mitochondria] + Pi [mitochondria]
   Genes: NT5C3B

260. (No8) (HMR_4082No8)
   5.5556e-06 prot_Q9NYW8 [extracellular] + pmet_HMR_4082 [mitochondria] → adenosine [mitochondria] + Pi [mitochondria]
   Genes: RBAK

261. (No9) (HMR_4082No9)
   9.6117e-07 prot_Q96P26 [extracellular] + pmet_HMR_4082 [mitochondria] → adenosine [mitochondria] + Pi [mitochondria]
   Genes: NT5C1B

262. (No10) (HMR_4082No10)
   5.5556e-06 prot_Q9NPB1 [extracellular] + pmet_HMR_4082 [mitochondria] → adenosine [mitochondria] + Pi [mitochondria]
   Genes: NT5M

263. (No1) (HMR_4020No1)
   ADP [cytosol] + GDP [cytosol] + 2.1368e-06 prot_Q16774 [extracellular] → ATP [cytosol] + GMP [cytosol]
   Genes: GUK1

264. (arm) (arm_HMR_4022)
   GTP → pmet_HMR_4022  (cytosol)
   Genes: GUCY1B1 or GUCY2C or ADCY2 or GUCY2F or ADCY7 or ADCY4 or GUCY2D or ADCY3 or ADCY10 or GUCY1A2 or ADCY8 or NPR2 or ADCY9 or GUCY1A1 or ADCY1 or NPR1 or ADCY5 or ADCY6

265. (No1) (HMR_4022No1)
   9.6787e-06 prot_Q02153 [extracellular] + pmet_HMR_4022 [cytosol] → cGMP [cytosol] + PPi [cytosol]
   Genes: GUCY1B1

266. (arm) (arm_HMR_4048)
   cGMP + H2O → pmet_HMR_4048  (cytosol)
   Genes: PDE4A or PDE8A or PDE6C or PDE4C or ENSG00000112541 or PDE8B or PDE4D or PDE1A or PDE1B or PDE11A or PDE6A or PDE6B or IL18BP or PDE5A or PDE6H or PDE3B or PDE1C or PDE6D or PDE9A or PDE7B or PDE3A or PDE4B or PDE6G or PDE2A or PDE7A

267. (No1) (HMR_4048No1)
   0.00023343 prot_P27815 [extracellular] + pmet_HMR_4048 [cytosol] → GMP [cytosol] + H+ [cytosol]
   Genes: PDE4A

268. (No2) (HMR_4048No2)
   0.00023343 prot_O60658 [extracellular] + pmet_HMR_4048 [cytosol] → GMP [cytosol] + H+ [cytosol]
   Genes: PDE8A

269. (No3) (HMR_4048No3)
   0.00012626 prot_P51160 [extracellular] + pmet_HMR_4048 [cytosol] → GMP [cytosol] + H+ [cytosol]
   Genes: PDE6C

270. (No4) (HMR_4048No4)
   0.00023343 prot_Q08493 [extracellular] + pmet_HMR_4048 [cytosol] → GMP [cytosol] + H+ [cytosol]
   Genes: PDE4C

271. (No5) (HMR_4048No5)
   0.00012626 prot_Q9Y233 [extracellular] + pmet_HMR_4048 [cytosol] → GMP [cytosol] + H+ [cytosol]
   Genes: ENSG00000112541

272. (No6) (HMR_4048No6)
   0.00023343 prot_O95263 [extracellular] + pmet_HMR_4048 [cytosol] → GMP [cytosol] + H+ [cytosol]
   Genes: PDE8B

273. (No7) (HMR_4048No7)
   0.00023343 prot_Q08499 [extracellular] + pmet_HMR_4048 [cytosol] → GMP [cytosol] + H+ [cytosol]
   Genes: PDE4D

274. (No8) (HMR_4048No8)
   4.1646e-07 prot_P54750 [extracellular] + pmet_HMR_4048 [cytosol] → GMP [cytosol] + H+ [cytosol]
   Genes: PDE1A

275. (No9) (HMR_4048No9)
   4.1646e-07 prot_Q01064 [extracellular] + pmet_HMR_4048 [cytosol] → GMP [cytosol] + H+ [cytosol]
   Genes: PDE1B

276. (No10) (HMR_4048No10)
   0.00012626 prot_Q9HCR9 [extracellular] + pmet_HMR_4048 [cytosol] → GMP [cytosol] + H+ [cytosol]
   Genes: PDE11A

277. (No11) (HMR_4048No11)
   0.00012626 prot_P16499 [extracellular] + pmet_HMR_4048 [cytosol] → GMP [cytosol] + H+ [cytosol]
   Genes: PDE6A

278. (No12) (HMR_4048No12)
   0.00012626 prot_P35913 [extracellular] + pmet_HMR_4048 [cytosol] → GMP [cytosol] + H+ [cytosol]
   Genes: PDE6B

279. (No13) (HMR_4048No13)
   0.00012626 prot_O95998 [extracellular] + pmet_HMR_4048 [cytosol] → GMP [cytosol] + H+ [cytosol]
   Genes: IL18BP

280. (No14) (HMR_4048No14)
   0.00012626 prot_O76074 [extracellular] + pmet_HMR_4048 [cytosol] → GMP [cytosol] + H+ [cytosol]
   Genes: PDE5A

281. (No15) (HMR_4048No15)
   0.00012626 prot_Q13956 [extracellular] + pmet_HMR_4048 [cytosol] → GMP [cytosol] + H+ [cytosol]
   Genes: PDE6H

282. (No16) (HMR_4048No16)
   4.1646e-07 prot_Q13370 [extracellular] + pmet_HMR_4048 [cytosol] → GMP [cytosol] + H+ [cytosol]
   Genes: PDE3B

283. (No17) (HMR_4048No17)
   4.1646e-07 prot_Q14123 [extracellular] + pmet_HMR_4048 [cytosol] → GMP [cytosol] + H+ [cytosol]
   Genes: PDE1C

284. (No18) (HMR_4048No18)
   0.00012626 prot_O43924 [extracellular] + pmet_HMR_4048 [cytosol] → GMP [cytosol] + H+ [cytosol]
   Genes: PDE6D

285. (No19) (HMR_4048No19)
   0.00012626 prot_O76083 [extracellular] + pmet_HMR_4048 [cytosol] → GMP [cytosol] + H+ [cytosol]
   Genes: PDE9A

286. (No20) (HMR_4048No20)
   0.00023343 prot_Q9NP56 [extracellular] + pmet_HMR_4048 [cytosol] → GMP [cytosol] + H+ [cytosol]
   Genes: PDE7B

287. (No21) (HMR_4048No21)
   4.1646e-07 prot_Q14432 [extracellular] + pmet_HMR_4048 [cytosol] → GMP [cytosol] + H+ [cytosol]
   Genes: PDE3A

288. (No22) (HMR_4048No22)
   0.00023343 prot_Q07343 [extracellular] + pmet_HMR_4048 [cytosol] → GMP [cytosol] + H+ [cytosol]
   Genes: PDE4B

289. (No23) (HMR_4048No23)
   0.00012626 prot_P18545 [extracellular] + pmet_HMR_4048 [cytosol] → GMP [cytosol] + H+ [cytosol]
   Genes: PDE6G

290. (No24) (HMR_4048No24)
   4.1646e-07 prot_O00408 [extracellular] + pmet_HMR_4048 [cytosol] → GMP [cytosol] + H+ [cytosol]
   Genes: PDE2A

291. (No25) (HMR_4048No25)
   0.00023343 prot_Q13946 [extracellular] + pmet_HMR_4048 [cytosol] → GMP [cytosol] + H+ [cytosol]
   Genes: PDE7A

292. (No2) (HMR_4022No2)
   9.6787e-06 prot_P25092 [extracellular] + pmet_HMR_4022 [cytosol] → cGMP [cytosol] + PPi [cytosol]
   Genes: GUCY2C

293. (No3) (HMR_4022No3)
   8.1699e-06 prot_Q08462 [extracellular] + pmet_HMR_4022 [cytosol] → cGMP [cytosol] + PPi [cytosol]
   Genes: ADCY2

294. (No4) (HMR_4022No4)
   9.6787e-06 prot_P51841 [extracellular] + pmet_HMR_4022 [cytosol] → cGMP [cytosol] + PPi [cytosol]
   Genes: GUCY2F

295. (No5) (HMR_4022No5)
   8.1699e-06 prot_P51828 [extracellular] + pmet_HMR_4022 [cytosol] → cGMP [cytosol] + PPi [cytosol]
   Genes: ADCY7

296. (No6) (HMR_4022No6)
   8.1699e-06 prot_Q8NFM4 [extracellular] + pmet_HMR_4022 [cytosol] → cGMP [cytosol] + PPi [cytosol]
   Genes: ADCY4

297. (No7) (HMR_4022No7)
   9.6787e-06 prot_Q02846 [extracellular] + pmet_HMR_4022 [cytosol] → cGMP [cytosol] + PPi [cytosol]
   Genes: GUCY2D

298. (No8) (HMR_4022No8)
   8.1699e-06 prot_O60266 [extracellular] + pmet_HMR_4022 [cytosol] → cGMP [cytosol] + PPi [cytosol]
   Genes: ADCY3

299. (No9) (HMR_4022No9)
   8.1699e-06 prot_Q96PN6 [extracellular] + pmet_HMR_4022 [cytosol] → cGMP [cytosol] + PPi [cytosol]
   Genes: ADCY10

300. (No10) (HMR_4022No10)
   9.6787e-06 prot_P33402 [extracellular] + pmet_HMR_4022 [cytosol] → cGMP [cytosol] + PPi [cytosol]
   Genes: GUCY1A2

301. (No11) (HMR_4022No11)
   8.1699e-06 prot_P40145 [extracellular] + pmet_HMR_4022 [cytosol] → cGMP [cytosol] + PPi [cytosol]
   Genes: ADCY8

302. (No12) (HMR_4022No12)
   9.6787e-06 prot_P20594 [extracellular] + pmet_HMR_4022 [cytosol] → cGMP [cytosol] + PPi [cytosol]
   Genes: NPR2

303. (No13) (HMR_4022No13)
   8.1699e-06 prot_O60503 [extracellular] + pmet_HMR_4022 [cytosol] → cGMP [cytosol] + PPi [cytosol]
   Genes: ADCY9

304. (No14) (HMR_4022No14)
   9.6787e-06 prot_Q02108 [extracellular] + pmet_HMR_4022 [cytosol] → cGMP [cytosol] + PPi [cytosol]
   Genes: GUCY1A1

305. (No15) (HMR_4022No15)
   8.1699e-06 prot_Q08828 [extracellular] + pmet_HMR_4022 [cytosol] → cGMP [cytosol] + PPi [cytosol]
   Genes: ADCY1

306. (No16) (HMR_4022No16)
   9.6787e-06 prot_P16066 [extracellular] + pmet_HMR_4022 [cytosol] → cGMP [cytosol] + PPi [cytosol]
   Genes: NPR1

307. (No17) (HMR_4022No17)
   8.1699e-06 prot_O95622 [extracellular] + pmet_HMR_4022 [cytosol] → cGMP [cytosol] + PPi [cytosol]
   Genes: ADCY5

308. (No18) (HMR_4022No18)
   8.1699e-06 prot_O43306 [extracellular] + pmet_HMR_4022 [cytosol] → cGMP [cytosol] + PPi [cytosol]
   Genes: ADCY6

309. (arm) (arm_HMR_4080)
   AMP + H2O → pmet_HMR_4080  (cytosol)
   Genes: AMPD2 or AMPD1 or AMPD3

310. (No1) (HMR_4080No1)
   pmet_HMR_4080 [cytosol] + 3.1611e-08 prot_Q01433 [extracellular] → IMP [cytosol] + NH3 [cytosol]
   Genes: AMPD2

311. (No2) (HMR_4080No2)
   pmet_HMR_4080 [cytosol] + 3.1611e-08 prot_P23109 [extracellular] → IMP [cytosol] + NH3 [cytosol]
   Genes: AMPD1

312. (No3) (HMR_4080No3)
   pmet_HMR_4080 [cytosol] + 3.1611e-08 prot_Q01432 [extracellular] → IMP [cytosol] + NH3 [cytosol]
   Genes: AMPD3

313. (No1) (HMR_4085No1)
   AMP [cytosol] + PPi [cytosol] + 0.02924 prot_P07741 [extracellular] → adenine [cytosol] + PRPP [cytosol]
   Genes: APRT

314. (No1) (HMR_4086No1)
   AMP + PPi + 0.02924 prot_P07741 → adenine + PRPP  (extracellular)
   Genes: APRT

315. (reversible) (No1) (HMR_4086_REVNo1)
   adenine + PRPP + 9.9206e-05 prot_P07741 → AMP + PPi  (extracellular)
   Genes: APRT

316. (arm) (arm_HMR_4134)
   GDP + H2O → pmet_HMR_4134  (extracellular)
   Genes: ENTPD2 or ENTPD1 or ENTPD3 or CANT1 or ENTPD5 or ENTPD8 or ENTPD4 or ENTPD6

317. (No1) (HMR_4134No1)
   0.030864 prot_Q9Y5L3 + pmet_HMR_4134 → GMP + H+ + Pi  (extracellular)
   Genes: ENTPD2

318. (arm) (arm_HMR_4450)
   GMP + H2O → pmet_HMR_4450  (extracellular)
   Genes: ACP3 or NT5C2 or NT5C1A or NT5C3A or NT5C or NT5E or NT5C3B or RBAK or NT5C1B or NT5M

319. (No1) (HMR_4450No1)
   9.6117e-07 prot_P15309 + pmet_HMR_4450 → guanosine + Pi  (extracellular)
   Genes: ACP3

320. (No2) (HMR_4450No2)
   9.6117e-07 prot_P49902 + pmet_HMR_4450 → guanosine + Pi  (extracellular)
   Genes: NT5C2

321. (No3) (HMR_4450No3)
   9.6117e-07 prot_Q9BXI3 + pmet_HMR_4450 → guanosine + Pi  (extracellular)
   Genes: NT5C1A

322. (No4) (HMR_4450No4)
   9.6117e-07 prot_Q9H0P0 + pmet_HMR_4450 → guanosine + Pi  (extracellular)
   Genes: NT5C3A

323. (No5) (HMR_4450No5)
   2.8607e-07 prot_Q8TCD5 + pmet_HMR_4450 → guanosine + Pi  (extracellular)
   Genes: NT5C

324. (No6) (HMR_4450No6)
   9.6117e-07 prot_P21589 + pmet_HMR_4450 → guanosine + Pi  (extracellular)
   Genes: NT5E

325. (No7) (HMR_4450No7)
   9.6117e-07 prot_Q969T7 + pmet_HMR_4450 → guanosine + Pi  (extracellular)
   Genes: NT5C3B

326. (No8) (HMR_4450No8)
   2.8607e-07 prot_Q9NYW8 + pmet_HMR_4450 → guanosine + Pi  (extracellular)
   Genes: RBAK

327. (No9) (HMR_4450No9)
   9.6117e-07 prot_Q96P26 + pmet_HMR_4450 → guanosine + Pi  (extracellular)
   Genes: NT5C1B

328. (No10) (HMR_4450No10)
   2.8607e-07 prot_Q9NPB1 + pmet_HMR_4450 → guanosine + Pi  (extracellular)
   Genes: NT5M

329. (No2) (HMR_4134No2)
   2.6787e-06 prot_P49961 + pmet_HMR_4134 → GMP + H+ + Pi  (extracellular)
   Genes: ENTPD1

330. (No3) (HMR_4134No3)
   2.6787e-06 prot_O75355 + pmet_HMR_4134 → GMP + H+ + Pi  (extracellular)
   Genes: ENTPD3

331. (No4) (HMR_4134No4)
   1.1671e-06 prot_Q8WVQ1 + pmet_HMR_4134 → GMP + H+ + Pi  (extracellular)
   Genes: CANT1

332. (No5) (HMR_4134No5)
   7.2527e-08 prot_O75356 + pmet_HMR_4134 → GMP + H+ + Pi  (extracellular)
   Genes: ENTPD5

333. (No6) (HMR_4134No6)
   2.6787e-06 prot_Q5MY95 + pmet_HMR_4134 → GMP + H+ + Pi  (extracellular)
   Genes: ENTPD8

334. (No7) (HMR_4134No7)
   1.1671e-06 prot_Q9Y227 + pmet_HMR_4134 → GMP + H+ + Pi  (extracellular)
   Genes: ENTPD4

335. (No8) (HMR_4134No8)
   1.1671e-06 prot_O75354 + pmet_HMR_4134 → GMP + H+ + Pi  (extracellular)
   Genes: ENTPD6

336. (No1) (HMR_4135No1)
   ADP [mitochondria] + GDP [mitochondria] + 2.1368e-06 prot_Q16774 [extracellular] → ATP [mitochondria] + GMP [mitochondria]
   Genes: GUK1

337. HMR_4451, EC 2.7.1.73
   ADP + GMP + H+ → ATP + guanosine  (mitochondria)

338. (reversible) (No1) (HMR_4135_REVNo1)
   ATP [mitochondria] + GMP [mitochondria] + 1.8519e-07 prot_Q16774 [extracellular] → ADP [mitochondria] + GDP [mitochondria]
   Genes: GUK1

339. (No1) (HMR_4168No1)
   GTP [cytosol] + H2O [cytosol] + 4.2735e-07 prot_Q9BY32 [extracellular] → GMP [cytosol] + H+ [cytosol] + PPi [cytosol]
   Genes: ITPA

340. (arm) (arm_HMR_4171)
   GDP + H+ + PEP → pmet_HMR_4171  (cytosol)
   Genes: PKM or PKLR

341. (No1) (HMR_4171No1)
   2.5253e-06 prot_P14618 [extracellular] + pmet_HMR_4171 [cytosol] → GTP [cytosol] + pyruvate [cytosol]
   Genes: PKM

342. (No2) (HMR_4171No2)
   2.5253e-06 prot_P30613 [extracellular] + pmet_HMR_4171 [cytosol] → GTP [cytosol] + pyruvate [cytosol]
   Genes: PKLR

343. (arm) (arm_HMR_4290)
   H2O + ITP → pmet_HMR_4290  (extracellular)
   Genes: ENTPD1 or ENTPD3 or ENTPD8

344. (No1) (HMR_4290No1)
   2.638e-06 prot_P49961 + pmet_HMR_4290 → H+ + IDP + Pi  (extracellular)
   Genes: ENTPD1

345. (No2) (HMR_4290No2)
   2.638e-06 prot_O75355 + pmet_HMR_4290 → H+ + IDP + Pi  (extracellular)
   Genes: ENTPD3

346. (No3) (HMR_4290No3)
   2.638e-06 prot_Q5MY95 + pmet_HMR_4290 → H+ + IDP + Pi  (extracellular)
   Genes: ENTPD8

347. (arm) (arm_HMR_4611)
   ATP + thioredoxin → pmet_HMR_4611  (cytosol)
   Genes: RRM2B or TXN or RRM1 or RRM2

348. (No1) (HMR_4611No1)
   pmet_HMR_4611 [cytosol] + 0.00095785 prot_Q7LG56 [extracellular] → dATP [cytosol] + H2O [cytosol] + oxidized thioredoxin [cytosol]
   Genes: RRM2B

349. (arm) (arm_HMR_4487)
   dATP + glucose → pmet_HMR_4487  (cytosol)
   Genes: HKDC1 or HK1 or HK2 or HK3

350. (No1) (HMR_4487No1)
   2.7503e-06 prot_Q2TB90 [extracellular] + pmet_HMR_4487 [cytosol] → dADP [cytosol] + glucose-6-phosphate [cytosol] + H+ [cytosol]
   Genes: HKDC1

351. (arm) (arm_HMR_4421)
   dADP + H+ + PEP → pmet_HMR_4421  (cytosol)
   Genes: PKM or PKLR

352. (No1) (HMR_4421No1)
   2.3501e-07 prot_P14618 [extracellular] + pmet_HMR_4421 [cytosol] → dATP [cytosol] + pyruvate [cytosol]
   Genes: PKM

353. (arm) (arm_HMR_4489)
   dATP + fructose → pmet_HMR_4489  (cytosol)
   Genes: HKDC1 or HK1 or HK2 or HK3

354. (No1) (HMR_4489No1)
   2.7503e-06 prot_Q2TB90 [extracellular] + pmet_HMR_4489 [cytosol] → dADP [cytosol] + fructose-6-phosphate [cytosol] + H+ [cytosol]
   Genes: HKDC1

355. (arm) (arm_HMR_4480)
   ADP + dADP → pmet_HMR_4480  (cytosol)
   Genes: AK2 or ACADVL or AK6 or ACOX3 or AK1 or ACADM or AK7 or AK3 or ACAD8 or AK5 or AK9 or AK4 or AK8 or ACAD9

356. (No1) (HMR_4480No1)
   3.5476e-07 prot_P54819 [extracellular] + pmet_HMR_4480 [cytosol] → ATP [cytosol] + dAMP [cytosol]
   Genes: AK2

357. (arm) (arm_HMR_4632)
   dAMP + H2O → pmet_HMR_4632  (cytosol)
   Genes: ACP3 or NT5C2 or NT5C1A or NT5C3A or NT5C or NT5E or NT5C3B or RBAK or NT5C1B or NT5M

358. (No1) (HMR_4632No1)
   9.6117e-07 prot_P15309 [extracellular] + pmet_HMR_4632 [cytosol] → deoxyadenosine [cytosol] + Pi [cytosol]
   Genes: ACP3

359. (No2) (HMR_4632No2)
   9.6117e-07 prot_P49902 [extracellular] + pmet_HMR_4632 [cytosol] → deoxyadenosine [cytosol] + Pi [cytosol]
   Genes: NT5C2

360. (No3) (HMR_4632No3)
   9.6117e-07 prot_Q9BXI3 [extracellular] + pmet_HMR_4632 [cytosol] → deoxyadenosine [cytosol] + Pi [cytosol]
   Genes: NT5C1A

361. (No4) (HMR_4632No4)
   9.6117e-07 prot_Q9H0P0 [extracellular] + pmet_HMR_4632 [cytosol] → deoxyadenosine [cytosol] + Pi [cytosol]
   Genes: NT5C3A

362. (No5) (HMR_4632No5)
   2.8607e-07 prot_Q8TCD5 [extracellular] + pmet_HMR_4632 [cytosol] → deoxyadenosine [cytosol] + Pi [cytosol]
   Genes: NT5C

363. (No6) (HMR_4632No6)
   9.6117e-07 prot_P21589 [extracellular] + pmet_HMR_4632 [cytosol] → deoxyadenosine [cytosol] + Pi [cytosol]
   Genes: NT5E

364. (No7) (HMR_4632No7)
   9.6117e-07 prot_Q969T7 [extracellular] + pmet_HMR_4632 [cytosol] → deoxyadenosine [cytosol] + Pi [cytosol]
   Genes: NT5C3B

365. (No8) (HMR_4632No8)
   2.8607e-07 prot_Q9NYW8 [extracellular] + pmet_HMR_4632 [cytosol] → deoxyadenosine [cytosol] + Pi [cytosol]
   Genes: RBAK

366. (No9) (HMR_4632No9)
   9.6117e-07 prot_Q96P26 [extracellular] + pmet_HMR_4632 [cytosol] → deoxyadenosine [cytosol] + Pi [cytosol]
   Genes: NT5C1B

367. (No10) (HMR_4632No10)
   2.8607e-07 prot_Q9NPB1 [extracellular] + pmet_HMR_4632 [cytosol] → deoxyadenosine [cytosol] + Pi [cytosol]
   Genes: NT5M

368. (reversible) (arm) (arm_HMR_4480_REV)
   ATP + dAMP → pmet_HMR_4480_REV  (cytosol)
   Genes: AK2 or ACADVL or AK6 or ACOX3 or AK1 or ACADM or AK7 or AK3 or ACAD8 or AK5 or AK9 or AK4 or AK8 or ACAD9

369. (reversible) (No1) (HMR_4480_REVNo1)
   3.1584e-07 prot_P54819 [extracellular] + pmet_HMR_4480_REV [cytosol] → ADP [cytosol] + dADP [cytosol]
   Genes: AK2

370. (reversible) (arm) (arm_HMR_4044_REV)
   ATP + dADP → pmet_HMR_4044_REV  (cytosol)
   Genes: NME1-NME2 or NME3 or NME4 or NME5 or NME7 or NME6 or NME1 or NME2

371. (reversible) (No1) (HMR_4044_REVNo1)
   1.0522e-06 prot_Q13232 [extracellular] + pmet_HMR_4044_REV [cytosol] → ADP [cytosol] + dATP [cytosol]
   Genes: NME3

372. (arm) (arm_HMR_4493)
   dATP + mannose → pmet_HMR_4493  (cytosol)
   Genes: HKDC1 or HK1 or HK2 or HK3

373. (No1) (HMR_4493No1)
   2.7503e-06 prot_Q2TB90 [extracellular] + pmet_HMR_4493 [cytosol] → dADP [cytosol] + H+ [cytosol] + mannose-6-phosphate [cytosol]
   Genes: HKDC1

374. (No2) (HMR_4493No2)
   2.7503e-06 prot_P19367 [extracellular] + pmet_HMR_4493 [cytosol] → dADP [cytosol] + H+ [cytosol] + mannose-6-phosphate [cytosol]
   Genes: HK1

375. (No3) (HMR_4493No3)
   2.7503e-06 prot_P52789 [extracellular] + pmet_HMR_4493 [cytosol] → dADP [cytosol] + H+ [cytosol] + mannose-6-phosphate [cytosol]
   Genes: HK2

376. (No4) (HMR_4493No4)
   2.7503e-06 prot_P52790 [extracellular] + pmet_HMR_4493 [cytosol] → dADP [cytosol] + H+ [cytosol] + mannose-6-phosphate [cytosol]
   Genes: HK3

377. (arm) (arm_HMR_4496)
   dATP + glucosamine → pmet_HMR_4496  (cytosol)
   Genes: HKDC1 or HK1 or HK2 or HK3

378. (No1) (HMR_4496No1)
   2.7503e-06 prot_Q2TB90 [extracellular] + pmet_HMR_4496 [cytosol] → dADP [cytosol] + glucosamine-6-phosphate [cytosol] + H+ [cytosol]
   Genes: HKDC1

379. (No2) (HMR_4496No2)
   2.7503e-06 prot_P19367 [extracellular] + pmet_HMR_4496 [cytosol] → dADP [cytosol] + glucosamine-6-phosphate [cytosol] + H+ [cytosol]
   Genes: HK1

380. (No3) (HMR_4496No3)
   2.7503e-06 prot_P52789 [extracellular] + pmet_HMR_4496 [cytosol] → dADP [cytosol] + glucosamine-6-phosphate [cytosol] + H+ [cytosol]
   Genes: HK2

381. (No4) (HMR_4496No4)
   2.7503e-06 prot_P52790 [extracellular] + pmet_HMR_4496 [cytosol] → dADP [cytosol] + glucosamine-6-phosphate [cytosol] + H+ [cytosol]
   Genes: HK3

382. (arm) (arm_HMR_4044)
   ADP + dATP → pmet_HMR_4044  (cytosol)
   Genes: NME1-NME2 or NME3 or NME4 or NME5 or NME7 or NME6 or NME1 or NME2

383. (No1) (HMR_4044No1)
   1.9841e-07 prot_Q13232 [extracellular] + pmet_HMR_4044 [cytosol] → ATP [cytosol] + dADP [cytosol]
   Genes: NME3

384. (No2) (HMR_4044No2)
   1.9841e-07 prot_O00746 [extracellular] + pmet_HMR_4044 [cytosol] → ATP [cytosol] + dADP [cytosol]
   Genes: NME4

385. (No3) (HMR_4044No3)
   1.9841e-07 prot_P56597 [extracellular] + pmet_HMR_4044 [cytosol] → ATP [cytosol] + dADP [cytosol]
   Genes: NME5

386. (No4) (HMR_4044No4)
   1.9841e-07 prot_Q9Y5B8 [extracellular] + pmet_HMR_4044 [cytosol] → ATP [cytosol] + dADP [cytosol]
   Genes: NME7

387. (No5) (HMR_4044No5)
   1.9841e-07 prot_O75414 [extracellular] + pmet_HMR_4044 [cytosol] → ATP [cytosol] + dADP [cytosol]
   Genes: NME6

388. (No6) (HMR_4044No6)
   1.9841e-07 prot_P15531 [extracellular] + pmet_HMR_4044 [cytosol] → ATP [cytosol] + dADP [cytosol]
   Genes: NME1

389. (No7) (HMR_4044No7)
   1.9841e-07 prot_P22392 [extracellular] + pmet_HMR_4044 [cytosol] → ATP [cytosol] + dADP [cytosol]
   Genes: NME2

390. (reversible) (No2) (HMR_4044_REVNo2)
   1.0522e-06 prot_O00746 [extracellular] + pmet_HMR_4044_REV [cytosol] → ADP [cytosol] + dATP [cytosol]
   Genes: NME4

391. (reversible) (No3) (HMR_4044_REVNo3)
   1.0522e-06 prot_P56597 [extracellular] + pmet_HMR_4044_REV [cytosol] → ADP [cytosol] + dATP [cytosol]
   Genes: NME5

392. (reversible) (No4) (HMR_4044_REVNo4)
   1.0522e-06 prot_Q9Y5B8 [extracellular] + pmet_HMR_4044_REV [cytosol] → ADP [cytosol] + dATP [cytosol]
   Genes: NME7

393. (reversible) (No5) (HMR_4044_REVNo5)
   1.0522e-06 prot_O75414 [extracellular] + pmet_HMR_4044_REV [cytosol] → ADP [cytosol] + dATP [cytosol]
   Genes: NME6

394. (reversible) (No6) (HMR_4044_REVNo6)
   1.0522e-06 prot_P15531 [extracellular] + pmet_HMR_4044_REV [cytosol] → ADP [cytosol] + dATP [cytosol]
   Genes: NME1

395. (reversible) (No7) (HMR_4044_REVNo7)
   1.0522e-06 prot_P22392 [extracellular] + pmet_HMR_4044_REV [cytosol] → ADP [cytosol] + dATP [cytosol]
   Genes: NME2

396. (reversible) (No2) (HMR_4480_REVNo2)
   6.825e-06 prot_P49748 [extracellular] + pmet_HMR_4480_REV [cytosol] → ADP [cytosol] + dADP [cytosol]
   Genes: ACADVL

397. (reversible) (No3) (HMR_4480_REVNo3)
   3.1584e-07 prot_Q9Y3D8 [extracellular] + pmet_HMR_4480_REV [cytosol] → ADP [cytosol] + dADP [cytosol]
   Genes: AK6

398. (reversible) (No4) (HMR_4480_REVNo4)
   12.8601 prot_O15254 [extracellular] + pmet_HMR_4480_REV [cytosol] → ADP [cytosol] + dADP [cytosol]
   Genes: ACOX3

399. (reversible) (No5) (HMR_4480_REVNo5)
   3.1584e-07 prot_P00568 [extracellular] + pmet_HMR_4480_REV [cytosol] → ADP [cytosol] + dADP [cytosol]
   Genes: AK1

400. (reversible) (No6) (HMR_4480_REVNo6)
   1.4468e-05 prot_P11310 [extracellular] + pmet_HMR_4480_REV [cytosol] → ADP [cytosol] + dADP [cytosol]
   Genes: ACADM

401. (reversible) (No7) (HMR_4480_REVNo7)
   3.1584e-07 prot_Q96M32 [extracellular] + pmet_HMR_4480_REV [cytosol] → ADP [cytosol] + dADP [cytosol]
   Genes: AK7

402. (reversible) (No8) (HMR_4480_REVNo8)
   2.3742e-06 prot_Q9UIJ7 [extracellular] + pmet_HMR_4480_REV [cytosol] → ADP [cytosol] + dADP [cytosol]
   Genes: AK3

403. (reversible) (No9) (HMR_4480_REVNo9)
   2.8637e-08 prot_Q9UKU7 [extracellular] + pmet_HMR_4480_REV [cytosol] → ADP [cytosol] + dADP [cytosol]
   Genes: ACAD8

404. (reversible) (No10) (HMR_4480_REVNo10)
   3.1584e-07 prot_Q9Y6K8 [extracellular] + pmet_HMR_4480_REV [cytosol] → ADP [cytosol] + dADP [cytosol]
   Genes: AK5

405. (reversible) (No11) (HMR_4480_REVNo11)
   5.5556e-07 prot_Q5TCS8 [extracellular] + pmet_HMR_4480_REV [cytosol] → ADP [cytosol] + dADP [cytosol]
   Genes: AK9

406. (reversible) (No12) (HMR_4480_REVNo12)
   1.0522e-06 prot_P27144 [extracellular] + pmet_HMR_4480_REV [cytosol] → ADP [cytosol] + dADP [cytosol]
   Genes: AK4

407. (reversible) (No13) (HMR_4480_REVNo13)
   3.1584e-07 prot_Q96MA6 [extracellular] + pmet_HMR_4480_REV [cytosol] → ADP [cytosol] + dADP [cytosol]
   Genes: AK8

408. (reversible) (No14) (HMR_4480_REVNo14)
   2.8637e-08 prot_Q9H845 [extracellular] + pmet_HMR_4480_REV [cytosol] → ADP [cytosol] + dADP [cytosol]
   Genes: ACAD9

409. (No2) (HMR_4480No2)
   pmet_HMR_4480 [cytosol] + 6.825e-06 prot_P49748 [extracellular] → ATP [cytosol] + dAMP [cytosol]
   Genes: ACADVL